A KEGG organism pathway
Organism: Helicobacter pylori oki102 (Prokaryotes > Bacteria > Campylobacterota > Helicobacter)
The steps and any description are KEGG's general ones. This genome's genes are matched to them by orthology.

## Reaction sequence 1
1) Acetyl-[acyl-carrier protein] + Malonyl-[acyl-carrier protein] => Acetoacetyl-[acp]. Acetyl-[acyl-carrier protein] + Malonyl-[acyl-carrier protein] <=> Acetoacetyl-[acp] + CO2 + Acyl-carrier protein (R04355, EC 2.3.1.179). Catalysed by 3-oxoacyl-[acyl-carrier-protein] synthase II: HPOKI102_04220.
2) Acetoacetyl-[acp] <=> (3R)-3-Hydroxybutanoyl-[acyl-carrier protein]. (3R)-3-Hydroxybutanoyl-[acyl-carrier protein] + NADP+ <=> Acetoacetyl-[acp] + NADPH + H+ (R04533, EC 1.1.1.100). Catalysed by 3-oxoacyl-[acyl-carrier protein] reductase: HPOKI102_04210.
3) (3R)-3-Hydroxybutanoyl-[acyl-carrier protein] <=> But-2-enoyl-[acyl-carrier protein]. (3R)-3-Hydroxybutanoyl-[acyl-carrier protein] <=> But-2-enoyl-[acyl-carrier protein] + H2O (R04428, EC 4.2.1.59). Catalysed by 3-hydroxyacyl-[acyl-carrier-protein] dehydratase: HPOKI102_00400.
4) But-2-enoyl-[acyl-carrier protein] <=> Butyryl-[acp]. Butyryl-[acp] + NAD+ <=> But-2-enoyl-[acyl-carrier protein] + NADH + H+ (R04429, EC 1.3.1.9). Catalysed by enoyl-[acyl-carrier protein] reductase I: HPOKI102_01270. Alternatively: Butyryl-[acp] + NADP+ <=> But-2-enoyl-[acyl-carrier protein] + NADPH + H+ (R04430, EC 1.3.1.10). Catalysed by enoyl-[acyl-carrier protein] reductase I: HPOKI102_01270.
5) Butyryl-[acp] + Malonyl-[acyl-carrier protein] => 3-Oxohexanoyl-[acp]. Butyryl-[acp] + Malonyl-[acyl-carrier protein] <=> 3-Oxohexanoyl-[acp] + CO2 + Acyl-carrier protein (R04952, EC 2.3.1.179). Catalysed by 3-oxoacyl-[acyl-carrier-protein] synthase II: HPOKI102_04220.
6) 3-Oxohexanoyl-[acp] <=> (3R)-3-Hydroxyhexanoyl-[acyl-carrier protein]. (3R)-3-Hydroxyhexanoyl-[acyl-carrier protein] + NADP+ <=> 3-Oxohexanoyl-[acp] + NADPH + H+ (R04953, EC 1.1.1.100). Catalysed by 3-oxoacyl-[acyl-carrier protein] reductase: HPOKI102_04210.
7) (3R)-3-Hydroxyhexanoyl-[acyl-carrier protein] <=> trans-Hex-2-enoyl-[acp]. (3R)-3-Hydroxyhexanoyl-[acyl-carrier protein] <=> trans-Hex-2-enoyl-[acp] + H2O (R04954, EC 4.2.1.59). Catalysed by 3-hydroxyacyl-[acyl-carrier-protein] dehydratase: HPOKI102_00400.
8) trans-Hex-2-enoyl-[acp] <=> Hexanoyl-[acp]. Hexanoyl-[acp] + NAD+ <=> trans-Hex-2-enoyl-[acp] + NADH + H+ (R04955, EC 1.3.1.9). Catalysed by enoyl-[acyl-carrier protein] reductase I: HPOKI102_01270. Alternatively: Hexanoyl-[acp] + NADP+ <=> trans-Hex-2-enoyl-[acp] + NADPH + H+ (R04956, EC 1.3.1.10). Catalysed by enoyl-[acyl-carrier protein] reductase I: HPOKI102_01270.
9) Hexanoyl-[acp] + Malonyl-[acyl-carrier protein] => 3-Oxooctanoyl-[acp]. Hexanoyl-[acp] + Malonyl-[acyl-carrier protein] <=> 3-Oxooctanoyl-[acp] + CO2 + Acyl-carrier protein (R04957, EC 2.3.1.179). Catalysed by 3-oxoacyl-[acyl-carrier-protein] synthase II: HPOKI102_04220.
10) 3-Oxooctanoyl-[acp] <=> (3R)-3-Hydroxyoctanoyl-[acyl-carrier protein]. (3R)-3-Hydroxyoctanoyl-[acyl-carrier protein] + NADP+ <=> 3-Oxooctanoyl-[acp] + NADPH + H+ (R04536, EC 1.1.1.100). Catalysed by 3-oxoacyl-[acyl-carrier protein] reductase: HPOKI102_04210.
11) (3R)-3-Hydroxyoctanoyl-[acyl-carrier protein] <=> trans-Oct-2-enoyl-[acp]. (3R)-3-Hydroxyoctanoyl-[acyl-carrier protein] <=> trans-Oct-2-enoyl-[acp] + H2O (R04537, EC 4.2.1.59). Catalysed by 3-hydroxyacyl-[acyl-carrier-protein] dehydratase: HPOKI102_00400.
12) trans-Oct-2-enoyl-[acp] <=> Octanoyl-[acp]. Octanoyl-[acp] + NAD+ <=> trans-Oct-2-enoyl-[acp] + NADH + H+ (R04958, EC 1.3.1.9). Catalysed by enoyl-[acyl-carrier protein] reductase I: HPOKI102_01270. Alternatively: Octanoyl-[acp] + NADP+ <=> trans-Oct-2-enoyl-[acp] + NADPH + H+ (R04959, EC 1.3.1.10). Catalysed by enoyl-[acyl-carrier protein] reductase I: HPOKI102_01270.
13) Octanoyl-[acp] + Malonyl-[acyl-carrier protein] => 3-Oxodecanoyl-[acp]. Octanoyl-[acp] + Malonyl-[acyl-carrier protein] <=> 3-Oxodecanoyl-[acp] + CO2 + Acyl-carrier protein (R04960, EC 2.3.1.179). Catalysed by 3-oxoacyl-[acyl-carrier-protein] synthase II: HPOKI102_04220.
14) 3-Oxodecanoyl-[acp] <=> (3R)-3-Hydroxydecanoyl-[acyl-carrier protein]. (3R)-3-Hydroxydecanoyl-[acyl-carrier protein] + NADP+ <=> 3-Oxodecanoyl-[acp] + NADPH (R04534, EC 1.1.1.100). Catalysed by 3-oxoacyl-[acyl-carrier protein] reductase: HPOKI102_04210.
15) (3R)-3-Hydroxydecanoyl-[acyl-carrier protein] <=> trans-Dec-2-enoyl-[acp]. (3R)-3-Hydroxydecanoyl-[acyl-carrier protein] <=> trans-Dec-2-enoyl-[acp] + H2O (R04535, EC 4.2.1.59). Catalysed by 3-hydroxyacyl-[acyl-carrier-protein] dehydratase: HPOKI102_00400.
16) trans-Dec-2-enoyl-[acp] <=> Decanoyl-[acp]. Decanoyl-[acp] + NAD+ <=> trans-Dec-2-enoyl-[acp] + NADH + H+ (R04961, EC 1.3.1.9). Catalysed by enoyl-[acyl-carrier protein] reductase I: HPOKI102_01270. Alternatively: Decanoyl-[acp] + NADP+ <=> trans-Dec-2-enoyl-[acp] + NADPH + H+ (R04962, EC 1.3.1.10). Catalysed by enoyl-[acyl-carrier protein] reductase I: HPOKI102_01270.
17) Decanoyl-[acp] + Malonyl-[acyl-carrier protein] => 3-Oxododecanoyl-[acp]. Decanoyl-[acp] + Malonyl-[acyl-carrier protein] <=> 3-Oxododecanoyl-[acp] + CO2 + Acyl-carrier protein (R04963, EC 2.3.1.179). Catalysed by 3-oxoacyl-[acyl-carrier-protein] synthase II: HPOKI102_04220.
18) 3-Oxododecanoyl-[acp] <=> (3R)-3-Hydroxydodecanoyl-[acyl-carrier protein]. (3R)-3-Hydroxydodecanoyl-[acyl-carrier protein] + NADP+ <=> 3-Oxododecanoyl-[acp] + NADPH + H+ (R04964, EC 1.1.1.100). Catalysed by 3-oxoacyl-[acyl-carrier protein] reductase: HPOKI102_04210.
19) (3R)-3-Hydroxydodecanoyl-[acyl-carrier protein] <=> trans-Dodec-2-enoyl-[acp]. (3R)-3-Hydroxydodecanoyl-[acyl-carrier protein] <=> trans-Dodec-2-enoyl-[acp] + H2O (R04965, EC 4.2.1.59). Catalysed by 3-hydroxyacyl-[acyl-carrier-protein] dehydratase: HPOKI102_00400.
20) trans-Dodec-2-enoyl-[acp] <=> Dodecanoyl-[acyl-carrier protein]. Dodecanoyl-[acyl-carrier protein] + NAD+ <=> trans-Dodec-2-enoyl-[acp] + NADH + H+ (R04724, EC 1.3.1.9). Catalysed by enoyl-[acyl-carrier protein] reductase I: HPOKI102_01270. Alternatively: Dodecanoyl-[acyl-carrier protein] + NADP+ <=> trans-Dodec-2-enoyl-[acp] + NADPH + H+ (R04725, EC 1.3.1.10). Catalysed by enoyl-[acyl-carrier protein] reductase I: HPOKI102_01270.
21) Dodecanoyl-[acyl-carrier protein] + Malonyl-[acyl-carrier protein] => 3-Oxotetradecanoyl-[acp]. Dodecanoyl-[acyl-carrier protein] + Malonyl-[acyl-carrier protein] <=> 3-Oxotetradecanoyl-[acp] + CO2 + Acyl-carrier protein (R04726, EC 2.3.1.179). Catalysed by 3-oxoacyl-[acyl-carrier-protein] synthase II: HPOKI102_04220.
22) 3-Oxotetradecanoyl-[acp] <=> (3R)-3-Hydroxytetradecanoyl-[acyl-carrier protein]. (3R)-3-Hydroxytetradecanoyl-[acyl-carrier protein] + NADP+ <=> 3-Oxotetradecanoyl-[acp] + NADPH + H+ (R04566, EC 1.1.1.100). Catalysed by 3-oxoacyl-[acyl-carrier protein] reductase: HPOKI102_04210.
23) (3R)-3-Hydroxytetradecanoyl-[acyl-carrier protein] <=> trans-Tetradec-2-enoyl-[acp]. (3R)-3-Hydroxytetradecanoyl-[acyl-carrier protein] <=> trans-Tetradec-2-enoyl-[acp] + H2O (R04568, EC 4.2.1.59). Catalysed by 3-hydroxyacyl-[acyl-carrier-protein] dehydratase: HPOKI102_00400.
24) trans-Tetradec-2-enoyl-[acp] <=> Tetradecanoyl-[acp]. Tetradecanoyl-[acp] + NAD+ <=> trans-Tetradec-2-enoyl-[acp] + NADH + H+ (R04966, EC 1.3.1.9). Catalysed by enoyl-[acyl-carrier protein] reductase I: HPOKI102_01270. Alternatively: Tetradecanoyl-[acp] + NADP+ <=> trans-Tetradec-2-enoyl-[acp] + NADPH + H+ (R04967, EC 1.3.1.10). Catalysed by enoyl-[acyl-carrier protein] reductase I: HPOKI102_01270.
25) Tetradecanoyl-[acp] + Malonyl-[acyl-carrier protein] => 3-Oxohexadecanoyl-[acp]. Tetradecanoyl-[acp] + Malonyl-[acyl-carrier protein] <=> 3-Oxohexadecanoyl-[acp] + CO2 + Acyl-carrier protein (R04968, EC 2.3.1.179). Catalysed by 3-oxoacyl-[acyl-carrier-protein] synthase II: HPOKI102_04220.
26) 3-Oxohexadecanoyl-[acp] <=> (3R)-3-Hydroxypalmitoyl-[acyl-carrier protein]. (3R)-3-Hydroxypalmitoyl-[acyl-carrier protein] + NADP+ <=> 3-Oxohexadecanoyl-[acp] + NADPH + H+ (R04543, EC 1.1.1.100). Catalysed by 3-oxoacyl-[acyl-carrier protein] reductase: HPOKI102_04210.
27) (3R)-3-Hydroxypalmitoyl-[acyl-carrier protein] <=> trans-Hexadec-2-enoyl-[acp]. (3R)-3-Hydroxypalmitoyl-[acyl-carrier protein] <=> trans-Hexadec-2-enoyl-[acp] + H2O (R04544, EC 4.2.1.59). Catalysed by 3-hydroxyacyl-[acyl-carrier-protein] dehydratase: HPOKI102_00400.
28) trans-Hexadec-2-enoyl-[acp] <=> Hexadecanoyl-[acp]. Hexadecanoyl-[acp] + NAD+ <=> trans-Hexadec-2-enoyl-[acp] + NADH + H+ (R04969, EC 1.3.1.9). Catalysed by enoyl-[acyl-carrier protein] reductase I: HPOKI102_01270. Alternatively: Hexadecanoyl-[acp] + NADP+ <=> trans-Hexadec-2-enoyl-[acp] + NADPH + H+ (R04970, EC 1.3.1.10). Catalysed by enoyl-[acyl-carrier protein] reductase I: HPOKI102_01270.

## Reaction sequence 2 (genes listed for only part of it)
1) Acetyl-CoA <=> Malonyl-CoA. ATP + Acetyl-CoA + HCO3- <=> ADP + Orthophosphate + Malonyl-CoA (R00742, EC 6.4.1.2). Catalysed by acetyl-CoA carboxylase carboxyl transferase subunit alpha: HPOKI102_04225; acetyl-CoA carboxylase carboxyl transferase subunit beta: HPOKI102_04975; acetyl-CoA carboxylase biotin carboxyl carrier protein: HPOKI102_05680.
2) Malonyl-CoA => Malonyl-[acyl-carrier protein]. Malonyl-CoA + Acyl-carrier protein <=> CoA + Malonyl-[acyl-carrier protein] (R01626, EC 2.3.1.39). Catalysed by [acyl-carrier-protein] S-malonyltransferase: HPOKI102_00735.
3) From the substrate of step 1: Acetyl-CoA => Acetyl-[acyl-carrier protein]. Reaction R01624. No gene is listed for this step.
4) Acetyl-[acyl-carrier protein] + Malonyl-[acyl-carrier protein] => Acetoacetyl-[acp]. Reaction R04355 (HPOKI102_04220), as in step 1 of reaction sequence 1.
* Alternative to steps 3-4: Acetyl-CoA + Malonyl-[acyl-carrier protein] => Acetoacetyl-[acp]. Acetyl-CoA + Malonyl-[acyl-carrier protein] <=> Acetoacetyl-[acp] + CoA + CO2 (R10707, EC 2.3.1.180). Catalysed by 3-oxoacyl-[acyl-carrier-protein] synthase III: HPOKI102_01305.

## Further reactions
* Acyl-[acyl-carrier protein] + Malonyl-[acyl-carrier protein] => 3-Oxoacyl-[acyl-carrier protein]. Acyl-[acyl-carrier protein] + Malonyl-[acyl-carrier protein] <=> 3-Oxoacyl-[acyl-carrier protein] + CO2 + Acyl-carrier protein (R02768, EC 2.3.1.179). Catalysed by 3-oxoacyl-[acyl-carrier-protein] synthase II: HPOKI102_04220.
* 3-Oxoacyl-[acyl-carrier protein] <=> (3R)-3-Hydroxyacyl-[acyl-carrier protein]. (3R)-3-Hydroxyacyl-[acyl-carrier protein] + NADP+ <=> 3-Oxoacyl-[acyl-carrier protein] + NADPH + H+ (R02767, EC 1.1.1.100). Catalysed by 3-oxoacyl-[acyl-carrier protein] reductase: HPOKI102_04210.
* (3R)-3-Hydroxyacyl-[acyl-carrier protein] <=> trans-2,3-Dehydroacyl-[acyl-carrier protein]. (3R)-3-Hydroxyacyl-[acyl-carrier protein] <=> trans-2,3-Dehydroacyl-[acyl-carrier protein] + H2O (R10208, EC 4.2.1.59). Catalysed by 3-hydroxyacyl-[acyl-carrier-protein] dehydratase: HPOKI102_00400.
* trans-2,3-Dehydroacyl-[acyl-carrier protein] <=> Acyl-[acyl-carrier protein]. Acyl-[acyl-carrier protein] + NAD+ <=> trans-2,3-Dehydroacyl-[acyl-carrier protein] + NADH + H+ (R01403, EC 1.3.1.9). Catalysed by enoyl-[acyl-carrier protein] reductase I: HPOKI102_01270.
* trans-2,3-Dehydroacyl-[acyl-carrier protein] <=> Acyl-[acyl-carrier protein]. Acyl-[acyl-carrier protein] + NADP+ <=> trans-2,3-Dehydroacyl-[acyl-carrier protein] + NADPH + H+ (R01404, EC 1.3.1.10). Catalysed by enoyl-[acyl-carrier protein] reductase I: HPOKI102_01270.
* Hexadecanoyl-[acp] + Malonyl-[acyl-carrier protein] => 3-Oxostearoyl-[acp]. Hexadecanoyl-[acp] + Malonyl-[acyl-carrier protein] <=> 3-Oxostearoyl-[acp] + Acyl-carrier protein + CO2 (R07762, EC 2.3.1.179). Catalysed by 3-oxoacyl-[acyl-carrier-protein] synthase II: HPOKI102_04220.
* 3-Oxostearoyl-[acp] <=> (3R)-3-Hydroxyoctadecanoyl-[acyl-carrier protein]. 3-Oxostearoyl-[acp] + NADPH + H+ <=> (3R)-3-Hydroxyoctadecanoyl-[acyl-carrier protein] + NADP+ (R07763, EC 1.1.1.100). Catalysed by 3-oxoacyl-[acyl-carrier protein] reductase: HPOKI102_04210.
* (3R)-3-Hydroxyoctadecanoyl-[acyl-carrier protein] <=> (2E)-Octadecenoyl-[acp]. (3R)-3-Hydroxyoctadecanoyl-[acyl-carrier protein] <=> (2E)-Octadecenoyl-[acp] + H2O (R07764, EC 2.3.1.-, 4.2.1.-). Catalysed by 3-hydroxyacyl-[acyl-carrier-protein] dehydratase: HPOKI102_00400.
* (2E)-Octadecenoyl-[acp] <=> Octadecanoyl-[acyl-carrier protein]. (2E)-Octadecenoyl-[acp] + NADH + H+ <=> Octadecanoyl-[acyl-carrier protein] + NAD+ (R07765, EC 1.3.1.9). Catalysed by enoyl-[acyl-carrier protein] reductase I: HPOKI102_01270.

## Other genes on the map
* HPOKI102_04215: acyl carrier protein [K02078]

Name of this pathway: Fatty acid biosynthesis - Helicobacter pylori oki102
KEGG pathway hpyb00061
Class: Metabolism > Lipid metabolism

## Modules complete in this genome
* Fatty acid biosynthesis, elongation (M00083)
